One subsystem of GCA_040096145.1 (dienerlab/2026_strain_course), a genome-scale metabolic model of an organism or community that the file does not name: 4 reactions and 1 gene.

reaction | equation | compartment | EC | gene rule | PMID
BAI3OXO-OXRED-RXN | NAD + 3-dehydrocholoyl-CoA → H+ + NADH + 3-dehydro-delta4-choloyl-CoA | cytosol | 1.3.1.115 | JBBMFH010000028_1_45 | -
3-dehydro-bile acid Δ4,6-reductase | H+ + NADH + 12alpha-Hydroxy-3-oxochola-4,6-dienoate → NAD + 12-alpha-hydroxy-3 oxochol-4-enoate | cytosol | 1.3.1.116 | JBBMFH010000028_1_45 | -
3-oxocholoyl-CoA 4-desaturase | NAD + 3-dehydrochenodeoxycholoyl-CoA ⇌ H+ + NADH + 7alpha-hydroxy-3-oxochol-4-en-24-oyl-CoA | cytosol | 1.3.1.115 | JBBMFH010000028_1_45 | -
3-dehydro-bile acid Δ4,6-reductase | H+ + NADH + 3-oxochol-4,6-dienoate-c0 → NAD + 3-oxochol-4-en-24-oate-c0 | cytosol | 1.3.1.116 | JBBMFH010000028_1_45 | -

Subsystem: BAI-PWY